# Metabolic pathways - Ensifer aridi (part 3 of 5)
KEGG pathway eaw01100
Organism: Ensifer aridi (Prokaryotes > Bacteria > Alphaproteobacteria > Ensifer)
Projected from a reference pathway through KEGG orthologs, so not all of it need apply to this organism.
Only part of this genome's gene assignments is listed here.

Cobalamin biosynthesis, cobyrinate a,c-diamide => cobalamin (module M00122, partly present)
(4) Adenosyl cobinamide <=> Adenosyl cobinamide phosphate. Adenosyl cobinamide + ATP <=> Adenosyl cobinamide phosphate + ADP (R05221, EC 2.7.1.156). Catalysed by adenosylcobinamide kinase / adenosylcobinamide-phosphate guanylyltransferase: cobU (ACEP9W_03590). Alternatively: Adenosyl cobinamide + GTP <=> Adenosyl cobinamide phosphate + GDP (R06558, EC 2.7.1.156). Catalysed by adenosylcobinamide kinase / adenosylcobinamide-phosphate guanylyltransferase: cobU.
* Alternative to steps 3-4: Adenosyl cobyrinate hexaamide <=> Adenosyl cobinamide phosphate. Adenosyl cobyrinate hexaamide + D-1-Aminopropan-2-ol O-phosphate + ATP <=> Adenosyl cobinamide phosphate + ADP + Orthophosphate (R06529, EC 6.3.1.10). Catalysed by cobalamin biosynthesis protein CobC: cobD; adenosylcobinamide-phosphate synthase: cbiB.
(5) Adenosyl cobinamide phosphate <=> Adenosine-GDP-cobinamide. Adenosyl cobinamide phosphate + GTP <=> Adenosine-GDP-cobinamide + Diphosphate (R05222, EC 2.7.7.62). Catalysed by adenosylcobinamide kinase / adenosylcobinamide-phosphate guanylyltransferase: cobU.
(6) New starting compound: Dimethylbenzimidazole <=> N1-(5-Phospho-alpha-D-ribosyl)-5,6-dimethylbenzimidazole. Nicotinate D-ribonucleotide + Dimethylbenzimidazole <=> Nicotinate + N1-(5-Phospho-alpha-D-ribosyl)-5,6-dimethylbenzimidazole + H+ (R04148, EC 2.4.2.21). Catalysed by nicotinate-nucleotide--dimethylbenzimidazole phosphoribosyltransferase: cobT (ACEP9W_04165).
(7) N1-(5-Phospho-alpha-D-ribosyl)-5,6-dimethylbenzimidazole <=> alpha-Ribazole. Reaction R04594.
(8) Adenosine-GDP-cobinamide + alpha-Ribazole <=> Cobamide coenzyme. Reaction R05223.

Phenylacetate degradation, phenylaxetate => acetyl-CoA/succinyl-CoA (module M00878, partly present)
(1) Phenylacetic acid <=> Phenylacetyl-CoA. ATP + Phenylacetic acid + CoA <=> AMP + Diphosphate + Phenylacetyl-CoA (R02539, EC 6.2.1.30). Catalysed by phenylacetate-CoA ligase: paaK (ACEP9W_23965).
(2) Phenylacetyl-CoA <=> 2-(1,2-Epoxy-1,2-dihydrophenyl)acetyl-CoA. Phenylacetyl-CoA + Oxygen + NADPH + H+ <=> 2-(1,2-Epoxy-1,2-dihydrophenyl)acetyl-CoA + H2O + NADP+ (R09838, EC 1.14.13.149). Catalysed by ring-1,2-phenylacetyl-CoA epoxidase subunit PaaB: paaB (ACEP9W_24005); ring-1,2-phenylacetyl-CoA epoxidase subunit PaaC: paaC (ACEP9W_24000); ring-1,2-phenylacetyl-CoA epoxidase subunit PaaD: paaD (ACEP9W_23995); ring-1,2-phenylacetyl-CoA epoxidase subunit PaaE: paaE (ACEP9W_23990).
(3) 2-(1,2-Epoxy-1,2-dihydrophenyl)acetyl-CoA <=> 2-Oxepin-2(3H)-ylideneacetyl-CoA (R09837, EC 5.3.3.18). Catalysed by 2-(1,2-epoxy-1,2-dihydrophenyl)acetyl-CoA isomerase: paaG (ACEP9W_23955).
(4) 2-Oxepin-2(3H)-ylideneacetyl-CoA <=> 3-Oxo-5,6-dehydrosuberyl-CoA semialdehyde. 2-Oxepin-2(3H)-ylideneacetyl-CoA + H2O <=> 3-Oxo-5,6-dehydrosuberyl-CoA semialdehyde (R09836, EC 3.3.2.12). Catalysed by oxepin-CoA hydrolase / 3-oxo-5,6-dehydrosuberyl-CoA semialdehyde dehydrogenase: paaZ (ACEP9W_23980).
(5) 3-Oxo-5,6-dehydrosuberyl-CoA semialdehyde <=> 3-Oxo-5,6-dehydrosuberyl-CoA. 3-Oxo-5,6-dehydrosuberyl-CoA semialdehyde + NADP+ + H2O <=> 3-Oxo-5,6-dehydrosuberyl-CoA + NADPH + H+ (R09820, EC 1.2.1.91). Catalysed by oxepin-CoA hydrolase / 3-oxo-5,6-dehydrosuberyl-CoA semialdehyde dehydrogenase: paaZ.
(6) 3-Oxo-5,6-dehydrosuberyl-CoA <=> 5-Carboxy-2-pentenoyl-CoA. 3-Oxo-5,6-dehydrosuberyl-CoA + CoA <=> 5-Carboxy-2-pentenoyl-CoA + Acetyl-CoA (R09839, EC 2.3.1.223). Catalysed by 2-(1,2-epoxy-1,2-dihydrophenyl)acetyl-CoA isomerase: paaG.
(7) 5-Carboxy-2-pentenoyl-CoA <=> (3S)-3-Hydroxyadipyl-CoA. 5-Carboxy-2-pentenoyl-CoA + H2O <=> (3S)-3-Hydroxyadipyl-CoA (R06942, EC 4.2.1.17). Catalysed by enoyl-CoA hydratase: ACEP9W_12185.
(8) (3S)-3-Hydroxyadipyl-CoA <=> 3-Oxoadipyl-CoA. Reaction R06941.
(9) 3-Oxoadipyl-CoA <=> Succinyl-CoA. Reaction R00829.

Pimeloyl-ACP biosynthesis, BioC-BioH pathway, malonyl-ACP => pimeloyl-ACP (module M00572, partly present)
(1) Malonyl-[acyl-carrier protein] <=> Malonyl-[acp] methyl ester. Reaction R09543.
(2) Malonyl-[acp] methyl ester <=> 3-Ketoglutaryl-[acp] methyl ester. Malonyl-[acp] methyl ester + Malonyl-[acyl-carrier protein] <=> 3-Ketoglutaryl-[acp] methyl ester + CO2 + Acyl-carrier protein (R10115, EC 2.3.1.179, 2.3.1.41). Catalysed by 3-oxoacyl-[acyl-carrier-protein] synthase I: fabB; 3-oxoacyl-[acyl-carrier-protein] synthase II: ACEP9W_03660.
(3) 3-Ketoglutaryl-[acp] methyl ester <=> 3-Hydroxyglutaryl-[acp] methyl ester. 3-Ketoglutaryl-[acp] methyl ester + NADPH + H+ <=> 3-Hydroxyglutaryl-[acp] methyl ester + NADP+ (R10116, EC 1.1.1.100). Catalysed by 3-oxoacyl-[acyl-carrier protein] reductase: ACEP9W_02510, fabG, ACEP9W_15560.
(4) 3-Hydroxyglutaryl-[acp] methyl ester <=> Enoylglutaryl-[acp] methyl ester. Reaction R10117.
(5) Enoylglutaryl-[acp] methyl ester <=> Glutaryl-[acp] methyl ester. Enoylglutaryl-[acp] methyl ester + NADPH + H+ <=> Glutaryl-[acp] methyl ester + NADP+ (R10118, EC 1.3.1.10). Catalysed by enoyl-[acyl-carrier protein] reductase I: fabI.
(6) Glutaryl-[acp] methyl ester <=> 3-Ketopimeloyl-[acp] methyl ester. Glutaryl-[acp] methyl ester + Malonyl-[acyl-carrier protein] <=> 3-Ketopimeloyl-[acp] methyl ester + CO2 + Acyl-carrier protein (R10119, EC 2.3.1.179, 2.3.1.41). Catalysed by 3-oxoacyl-[acyl-carrier-protein] synthase I: fabB; 3-oxoacyl-[acyl-carrier-protein] synthase II: ACEP9W_03660.
(7) 3-Ketopimeloyl-[acp] methyl ester <=> 3-Hydroxypimeloyl-[acp] methyl ester. 3-Ketopimeloyl-[acp] methyl ester + NADPH + H+ <=> 3-Hydroxypimeloyl-[acp] methyl ester + NADP+ (R10120, EC 1.1.1.100). Catalysed by 3-oxoacyl-[acyl-carrier protein] reductase: ACEP9W_02510, fabG, ACEP9W_15560.
(8) 3-Hydroxypimeloyl-[acp] methyl ester <=> Enoylpimeloyl-[acp] methyl ester. Reaction R10121.
(9) Enoylpimeloyl-[acp] methyl ester <=> Pimeloyl-[acyl-carrier protein] methyl ester. Enoylpimeloyl-[acp] methyl ester + NADPH + H+ <=> Pimeloyl-[acyl-carrier protein] methyl ester + NADP+ (R10122, EC 1.3.1.10). Catalysed by enoyl-[acyl-carrier protein] reductase I: fabI.
(10) Pimeloyl-[acyl-carrier protein] methyl ester <=> Pimeloyl-[acyl-carrier protein]. Reaction R09725.

Methylcitrate cycle (module M00982, partly present)
(1) Oxaloacetate + Propanoyl-CoA <=> 2-Methylcitrate. Reaction R00931.
(2) 2-Methylcitrate <=> 2-Methyl-trans-aconitate. Reaction R11263.
(3) 2-Methyl-trans-aconitate <=> (Z)-But-2-ene-1,2,3-tricarboxylate. Reaction R11264.
(4) (Z)-But-2-ene-1,2,3-tricarboxylate <=> (2S,3R)-3-Hydroxybutane-1,2,3-tricarboxylate. (2S,3R)-3-Hydroxybutane-1,2,3-tricarboxylate <=> (Z)-But-2-ene-1,2,3-tricarboxylate + H2O (R04425, EC 4.2.1.99). Catalysed by aconitate hydratase A / 2-methylisocitrate dehydratase: acnA.
(5) (2S,3R)-3-Hydroxybutane-1,2,3-tricarboxylate <=> Succinate. (2S,3R)-3-Hydroxybutane-1,2,3-tricarboxylate <=> Pyruvate + Succinate (R00409, EC 4.1.3.30). Catalysed by isocitrate/methylisocitrate lyase: aceA; methylisocitrate lyase: prpB (ACEP9W_21960).
(6) Succinate <=> Fumarate. Reaction R02164 (sdhA, sdhC, sdhD), as in step 5 of module M00011.
(7) Fumarate <=> (S)-Malate. Reaction R01082 (fumC), as in step 6 of module M00011.
(8) (S)-Malate <=> Oxaloacetate. Reaction R00342 (mdh), as in step 7 of module M00011.

Molybdenum cofactor biosynthesis, GTP => molybdenum cofactor (module M00880, partly present)
(1) GTP <=> (8S)-3',8-Cyclo-7,8-dihydroguanosine 5'-triphosphate. GTP + S-Adenosyl-L-methionine + Reduced acceptor <=> (8S)-3',8-Cyclo-7,8-dihydroguanosine 5'-triphosphate + 5'-Deoxyadenosine + L-Methionine + Acceptor (R09394, EC 4.1.99.22). Catalysed by GTP 3',8-cyclase: moaA (ACEP9W_04270).
(2) (8S)-3',8-Cyclo-7,8-dihydroguanosine 5'-triphosphate <=> Precursor Z. (8S)-3',8-Cyclo-7,8-dihydroguanosine 5'-triphosphate + H2O <=> Precursor Z + Diphosphate (R11372, EC 4.6.1.17). Catalysed by cyclic pyranopterin monophosphate synthase: moaC (ACEP9W_05745).
(3) Precursor Z <=> Molybdopterin. Precursor Z + 2 Thiocarboxy-[sulfur-carrier protein] <=> Molybdopterin + 2 Sulfur-carrier protein (R09395, EC 2.8.1.12). Catalysed by molybdopterin synthase catalytic subunit: ACEP9W_08120.
(4) Molybdopterin <=> Adenylated molybdopterin. ATP + Molybdopterin <=> Diphosphate + Adenylated molybdopterin (R09726, EC 2.7.7.75). Catalysed by molybdopterin adenylyltransferase: moaB (ACEP9W_09865).
(5) Adenylated molybdopterin <=> Molybdoenzyme molybdenum cofactor. Reaction R09735.

Urea cycle (module M00029, partly present)
(1) Ammonia <=> Carbamoyl phosphate. Reaction R00149.
(2) Carbamoyl phosphate + L-Ornithine <=> L-Citrulline. Carbamoyl phosphate + L-Ornithine <=> Orthophosphate + L-Citrulline (R01398, EC 2.1.3.3). Catalysed by ornithine carbamoyltransferase: argF (ACEP9W_11415).
(3) L-Citrulline + L-Aspartate <=> N-(L-Arginino)succinate. Reaction R01954.
(4) N-(L-Arginino)succinate <=> L-Arginine + Fumarate. N-(L-Arginino)succinate <=> Fumarate + L-Arginine (R01086, EC 4.3.2.1). Catalysed by argininosuccinate lyase: argH (ACEP9W_17550).
(5) L-Arginine <=> L-Ornithine + Urea. Reaction R00551 (rocF), as in step 1 of module M00134.

Pyrimidine ribonucleotide biosynthesis, UMP => UDP/UTP,CDP/CTP (module M00052, partly present)
(1) UMP <=> UDP. ATP + UMP <=> ADP + UDP (R00158, EC 2.7.4.22). Catalysed by uridylate kinase: pyrH (ACEP9W_06360).
(2) UDP <=> UTP. ATP + UDP <=> ADP + UTP (R00156, EC 2.7.4.6). Catalysed by nucleoside-diphosphate kinase: ndk.
(3) UTP <=> CTP. Reaction R00571 or R00573.
(4) CTP <=> CDP. ATP + CDP <=> ADP + CTP (R00570, EC 2.7.4.6). Catalysed by nucleoside-diphosphate kinase: ndk.

Tyrosine degradation, tyrosine => homogentisate (module M00044, partly present)
(1) L-Tyrosine <=> 3-(4-Hydroxyphenyl)pyruvate. L-Tyrosine + 2-Oxoglutarate <=> 3-(4-Hydroxyphenyl)pyruvate + L-Glutamate (R00734, EC 2.6.1.57). Catalysed by aromatic-amino-acid transaminase: tatA (ACEP9W_12530).
(2) 3-(4-Hydroxyphenyl)pyruvate <=> Homogentisate. Reaction R02521.
(3) Homogentisate <=> 4-Maleylacetoacetate. Homogentisate + Oxygen <=> 4-Maleylacetoacetate (R02519, EC 1.13.11.5). Catalysed by homogentisate 1,2-dioxygenase: hmgA (ACEP9W_16135).
(4) 4-Maleylacetoacetate <=> 4-Fumarylacetoacetate (R03181, EC 5.2.1.2). Catalysed by maleylacetoacetate isomerase: maiA (ACEP9W_16150).
(5) 4-Fumarylacetoacetate <=> Acetoacetate + Fumarate. Reaction R01364.

Propanoyl-CoA metabolism, propanoyl-CoA => succinyl-CoA (module M00741, partly present)
(1) Propanoyl-CoA <=> (S)-Methylmalonyl-CoA. ATP + Propanoyl-CoA + HCO3- <=> ADP + Orthophosphate + (S)-Methylmalonyl-CoA (R01859, EC 6.4.1.3). Catalysed by acetyl-CoA/propionyl-CoA/long-chain acyl-CoA carboxylase, biotin carboxylase, biotin carboxyl carrier protein: ACEP9W_24410.
(2) (S)-Methylmalonyl-CoA <=> (R)-Methylmalonyl-CoA. (R)-Methylmalonyl-CoA <=> (S)-Methylmalonyl-CoA (R02765, EC 5.1.99.1). Catalysed by methylmalonyl-CoA/ethylmalonyl-CoA epimerase: mce (ACEP9W_07520).
(3) (R)-Methylmalonyl-CoA <=> Succinyl-CoA (R00833, EC 5.4.99.2). Catalysed by methylmalonyl-CoA mutase: scpA (ACEP9W_26855).

Isoleucine biosynthesis, pyruvate => 2-oxobutanoate (module M00535, partly present)
(1) Pyruvate <=> (R)-2-Methylmalate. Reaction R07399.
(2) (R)-2-Methylmalate <=> 2-Methylmaleate. (R)-2-Methylmalate <=> 2-Methylmaleate + H2O (R03896, EC 4.2.1.35). Catalysed by 3-isopropylmalate/(R)-2-methylmalate dehydratase large subunit: leuC; 3-isopropylmalate/(R)-2-methylmalate dehydratase small subunit: leuD.
(3) 2-Methylmaleate <=> D-erythro-3-Methylmalate. 2-Methylmaleate + H2O <=> D-erythro-3-Methylmalate (R03898, EC 4.2.1.35). Catalysed by 3-isopropylmalate/(R)-2-methylmalate dehydratase large subunit: leuC; 3-isopropylmalate/(R)-2-methylmalate dehydratase small subunit: leuD.
(4) D-erythro-3-Methylmalate <=> 2-Oxobutanoate. 2-Oxobutanoate + CO2 + NADH + H+ <=> D-erythro-3-Methylmalate + NAD+ (R00994, EC 1.1.1.85). Catalysed by 3-isopropylmalate dehydrogenase: leuB.

Serine biosynthesis, glycerate-3P => serine (module M00020, partly present)
(1) 3-Phospho-D-glycerate <=> 3-Phosphonooxypyruvate. 3-Phospho-D-glycerate + NAD+ <=> 3-Phosphonooxypyruvate + NADH + H+ (R01513, EC 1.1.1.95). Catalysed by D-3-phosphoglycerate dehydrogenase / 2-oxoglutarate reductase: ACEP9W_13190.
(2) 3-Phosphonooxypyruvate <=> O-Phospho-L-serine. Reaction R04173.
(3) O-Phospho-L-serine <=> L-Serine. O-Phospho-L-serine + H2O <=> L-Serine + Orthophosphate (R00582, EC 3.1.3.3). Catalysed by phosphoserine phosphatase: serB (ACEP9W_02740).

C10-C20 isoprenoid biosynthesis, bacteria (module M00364, partly present)
(1) Dimethylallyl diphosphate + Isopentenyl diphosphate <=> Geranyl diphosphate. Dimethylallyl diphosphate + Isopentenyl diphosphate <=> Diphosphate + Geranyl diphosphate (R01658, EC 2.5.1.1). Catalysed by farnesyl diphosphate synthase: ACEP9W_29225.
(2) Geranyl diphosphate + Isopentenyl diphosphate <=> trans,trans-Farnesyl diphosphate. Geranyl diphosphate + Isopentenyl diphosphate <=> Diphosphate + trans,trans-Farnesyl diphosphate (R02003, EC 2.5.1.10). Catalysed by farnesyl diphosphate synthase: ACEP9W_29225.
(3) trans,trans-Farnesyl diphosphate + Isopentenyl diphosphate <=> Geranylgeranyl diphosphate. Reaction R02061.

Methionine degradation (module M00035, partly present)
(1) L-Methionine <=> S-Adenosyl-L-methionine. Orthophosphate + Diphosphate + S-Adenosyl-L-methionine <=> ATP + L-Methionine + H2O (R00177, EC 2.5.1.6). Catalysed by S-adenosylmethionine synthetase: metK (ACEP9W_11940).
(2) S-Adenosyl-L-methionine <=> S-Adenosyl-L-homocysteine. Reaction R04858.
(3) S-Adenosyl-L-homocysteine <=> L-Homocysteine. S-Adenosyl-L-homocysteine + H2O <=> Adenosine + L-Homocysteine (R00192, EC 3.13.2.1). Catalysed by adenosylhomocysteinase: ahcY (ACEP9W_13965).
(4) L-Serine + L-Homocysteine <=> L-Cystathionine. Reaction R01290.

CMP-KDO biosynthesis, ribulose-5P => CMP-KDO (module M00063, partly present)
(1) D-Ribulose 5-phosphate <=> D-Arabinose 5-phosphate. Reaction R01530.
(2) D-Arabinose 5-phosphate <=> 3-Deoxy-D-manno-octulosonate 8-phosphate. 3-Deoxy-D-manno-octulosonate 8-phosphate + Orthophosphate <=> Phosphoenolpyruvate + D-Arabinose 5-phosphate + H2O (R03254, EC 2.5.1.55). Catalysed by 2-dehydro-3-deoxyphosphooctonate aldolase (KDO 8-P synthase): kdsA (ACEP9W_06640), kdsA (ACEP9W_20180).
(3) 3-Deoxy-D-manno-octulosonate 8-phosphate <=> 3-Deoxy-D-manno-octulosonate. Reaction R03350.
(4) 3-Deoxy-D-manno-octulosonate <=> CMP-3-deoxy-D-manno-octulosonate. CTP + 3-Deoxy-D-manno-octulosonate <=> Diphosphate + CMP-3-deoxy-D-manno-octulosonate (R03351, EC 2.7.7.38). Catalysed by 3-deoxy-manno-octulosonate cytidylyltransferase (CMP-KDO synthetase): ACEP9W_20185.

Galactose degradation, Leloir pathway, galactose => alpha-D-glucose-1P (module M00632, partly present)
(1) D-Galactose <=> alpha-D-Galactose (R10619, EC 5.1.3.3). Catalysed by aldose 1-epimerase: ACEP9W_14755.
(2) alpha-D-Galactose <=> alpha-D-Galactose 1-phosphate. Reaction R01092.
(3) alpha-D-Galactose 1-phosphate + UDP-glucose <=> UDP-alpha-D-galactose + D-Glucose 1-phosphate. Reaction R00955.
(4) UDP-alpha-D-galactose <=> UDP-glucose. UDP-glucose <=> UDP-alpha-D-galactose (R00291, EC 5.1.3.2). Catalysed by UDP-glucose 4-epimerase: galE (ACEP9W_11225), galE (ACEP9W_18995).

CDP-Abe biosynthesis, Glc-1P => CDP-Abe (module M01030, partly present)
(1) D-Glucose 1-phosphate <=> CDP-glucose. CTP + D-Glucose 1-phosphate <=> Diphosphate + CDP-glucose (R00956, EC 2.7.7.33). Catalysed by glucose-1-phosphate cytidylyltransferase: rfbF (ACEP9W_23125).
(2) CDP-glucose <=> CDP-4-dehydro-6-deoxy-D-glucose. CDP-glucose <=> CDP-4-dehydro-6-deoxy-D-glucose + H2O (R02426, EC 4.2.1.45). Catalysed by CDP-glucose 4,6-dehydratase: rfbG (ACEP9W_23130).
(3) CDP-4-dehydro-6-deoxy-D-glucose <=> CDP-4-dehydro-3,6-dideoxy-D-glucose. Reaction R03391 or R03392.
(4) CDP-4-dehydro-3,6-dideoxy-D-glucose <=> CDP-abequose. Reaction R08711.

Further reactions
* Palmitoyl-CoA <=> trans-Hexadec-2-enoyl-CoA. Palmitoyl-CoA + FAD <=> trans-Hexadec-2-enoyl-CoA + FADH2 (R01279, EC 1.3.8.7). Catalysed by acyl-CoA dehydrogenase: ACEP9W_02045.
* trans-Hexadec-2-enoyl-CoA <=> (S)-3-Hydroxyhexadecanoyl-CoA. (S)-3-Hydroxyhexadecanoyl-CoA <=> trans-Hexadec-2-enoyl-CoA + H2O (R04738, EC 4.2.1.17). Catalysed by enoyl-CoA hydratase: ACEP9W_12185.
* Tetradecanoyl-CoA <=> trans-Tetradec-2-enoyl-CoA. Tetradecanoyl-CoA + FAD <=> trans-Tetradec-2-enoyl-CoA + FADH2 (R03990, EC 1.3.8.7). Catalysed by acyl-CoA dehydrogenase: ACEP9W_02045.
* trans-Tetradec-2-enoyl-CoA <=> (S)-3-Hydroxytetradecanoyl-CoA. (S)-3-Hydroxytetradecanoyl-CoA <=> trans-Tetradec-2-enoyl-CoA + H2O (R04740, EC 4.2.1.17). Catalysed by enoyl-CoA hydratase: ACEP9W_12185.
* Lauroyl-CoA <=> 2-trans-Dodecenoyl-CoA. Lauroyl-CoA + FAD <=> 2-trans-Dodecenoyl-CoA + FADH2 (R03857, EC 1.3.8.7). Catalysed by acyl-CoA dehydrogenase: ACEP9W_02045.
* 2-trans-Dodecenoyl-CoA <=> (S)-3-Hydroxydodecanoyl-CoA. (S)-3-Hydroxydodecanoyl-CoA <=> 2-trans-Dodecenoyl-CoA + H2O (R04170, EC 4.2.1.17). Catalysed by enoyl-CoA hydratase: ACEP9W_12185.
* Decanoyl-CoA <=> trans-Dec-2-enoyl-CoA. Decanoyl-CoA + FAD <=> trans-Dec-2-enoyl-CoA + FADH2 (R04754, EC 1.3.8.7). Catalysed by acyl-CoA dehydrogenase: ACEP9W_02045.
* trans-Dec-2-enoyl-CoA <=> (S)-Hydroxydecanoyl-CoA. (S)-Hydroxydecanoyl-CoA <=> trans-Dec-2-enoyl-CoA + H2O (R04744, EC 4.2.1.17). Catalysed by enoyl-CoA hydratase: ACEP9W_12185.
* Octanoyl-CoA <=> trans-Oct-2-enoyl-CoA. Octanoyl-CoA + FAD <=> trans-Oct-2-enoyl-CoA + FADH2 (R03777, EC 1.3.8.7). Catalysed by acyl-CoA dehydrogenase: ACEP9W_02045.
* trans-Oct-2-enoyl-CoA <=> (S)-3-Hydroxyoctanoyl-CoA. (S)-3-Hydroxyoctanoyl-CoA <=> trans-Oct-2-enoyl-CoA + H2O (R04746, EC 4.2.1.17). Catalysed by enoyl-CoA hydratase: ACEP9W_12185.
* Hexanoyl-CoA <=> trans-Hex-2-enoyl-CoA. Hexanoyl-CoA + FAD <=> trans-Hex-2-enoyl-CoA + FADH2 (R04751, EC 1.3.8.7). Catalysed by acyl-CoA dehydrogenase: ACEP9W_02045.
* trans-Hex-2-enoyl-CoA <=> (S)-Hydroxyhexanoyl-CoA. (S)-Hydroxyhexanoyl-CoA <=> trans-Hex-2-enoyl-CoA + H2O (R04749, EC 4.2.1.17). Catalysed by enoyl-CoA hydratase: ACEP9W_12185.
* Butanoyl-CoA <=> Crotonoyl-CoA. Butanoyl-CoA + FAD <=> FADH2 + Crotonoyl-CoA (R01175, EC 1.3.8.7). Catalysed by acyl-CoA dehydrogenase: ACEP9W_02045.
* Crotonoyl-CoA <=> (S)-3-Hydroxybutanoyl-CoA. (S)-3-Hydroxybutanoyl-CoA <=> Crotonoyl-CoA + H2O (R03026, EC 4.2.1.17). Catalysed by enoyl-CoA hydratase: ACEP9W_12185.
* Acetyl-CoA <=> Malonyl-CoA. ATP + Acetyl-CoA + HCO3- <=> ADP + Orthophosphate + Malonyl-CoA (R00742, EC 6.4.1.2). Catalysed by acetyl-CoA carboxylase, biotin carboxylase subunit: accC (ACEP9W_07315); acetyl-CoA carboxylase carboxyl transferase subunit beta: accD (ACEP9W_14005); acetyl-CoA carboxylase biotin carboxyl carrier protein: accB (ACEP9W_07310); acetyl-CoA/propionyl-CoA/long-chain acyl-CoA carboxylase, biotin carboxylase, biotin carboxyl carrier protein: ACEP9W_24410.
* 3-Hydroxypropionyl-CoA <=> Propenoyl-CoA. 3-Hydroxypropionyl-CoA <=> Propenoyl-CoA + H2O (R03045, EC 4.2.1.17). Catalysed by enoyl-CoA hydratase: ACEP9W_12185.
* Malonyl-CoA + Acyl-carrier protein <=> Malonyl-[acyl-carrier protein]. Malonyl-CoA + Acyl-carrier protein <=> CoA + Malonyl-[acyl-carrier protein] (R01626, EC 2.3.1.39). Catalysed by [acyl-carrier-protein] S-malonyltransferase: fabD (ACEP9W_08260).
* Catechol <=> 2-Hydroxymuconate semialdehyde. Catechol + Oxygen <=> 2-Hydroxymuconate semialdehyde (R00816, EC 1.13.11.2). Catalysed by catechol 2,3-dioxygenase: ACEP9W_08995.
* 4-Methylcatechol <=> 2-Hydroxy-5-methyl-cis,cis-muconic semialdehyde. 4-Methylcatechol + Oxygen <=> 2-Hydroxy-5-methyl-cis,cis-muconic semialdehyde (R05295, EC 1.13.11.2). Catalysed by catechol 2,3-dioxygenase: ACEP9W_08995.
* Pyruvate <=> Oxaloacetate. ATP + Pyruvate + HCO3- <=> ADP + Orthophosphate + Oxaloacetate (R00344, EC 6.4.1.1). Catalysed by pyruvate carboxylase: pyc (ACEP9W_14450).
* (2S)-Ethylmalonyl-CoA <=> (2R)-Ethylmalonyl-CoA (R09979, EC 5.1.99.1). Catalysed by methylmalonyl-CoA/ethylmalonyl-CoA epimerase: mce.
* 2-Oxoglutarate <=> L-Glutamate. L-Glutamate + NADP+ + H2O <=> 2-Oxoglutarate + Ammonia + NADPH + H+ (R00248, EC 1.4.1.13). Catalysed by glutamate synthase (NADPH) large chain: gltB (ACEP9W_16755).
* D-Erythrose 4-phosphate + Glycerone phosphate <=> Sedoheptulose 1,7-bisphosphate. Sedoheptulose 1,7-bisphosphate <=> Glycerone phosphate + D-Erythrose 4-phosphate (R01829, EC 4.1.2.13). Catalysed by fructose-bisphosphate aldolase, class II: fba.
* 7,8-Dihydroneopterin <=> 6-(Hydroxymethyl)-7,8-dihydropterin. 7,8-Dihydroneopterin <=> Glycolaldehyde + 6-(Hydroxymethyl)-7,8-dihydropterin (R03504, EC 4.1.2.25). Catalysed by 7,8-dihydroneopterin aldolase/epimerase/oxygenase: folB (ACEP9W_04525).
* 6-(Hydroxymethyl)-7,8-dihydropterin <=> 6-Hydroxymethyl-7,8-dihydropterin diphosphate. ATP + 6-(Hydroxymethyl)-7,8-dihydropterin <=> AMP + 6-Hydroxymethyl-7,8-dihydropterin diphosphate (R03503, EC 2.7.6.3). Catalysed by 2-amino-4-hydroxy-6-hydroxymethyldihydropteridine diphosphokinase: folK (ACEP9W_04530).
* 6-(Hydroxymethyl)-7,8-dihydropterin <=> Dihydropteroate. 6-(Hydroxymethyl)-7,8-dihydropterin + 4-Aminobenzoate <=> Dihydropteroate + H2O (R03066, EC 2.5.1.15). Catalysed by dihydropteroate synthase: folP (ACEP9W_04520).
* 6-Hydroxymethyl-7,8-dihydropterin diphosphate <=> Dihydropteroate. 6-Hydroxymethyl-7,8-dihydropterin diphosphate + 4-Aminobenzoate <=> Diphosphate + Dihydropteroate (R03067, EC 2.5.1.15). Catalysed by dihydropteroate synthase: folP.
* 5'-Methylthioadenosine <=> S-Methyl-5-thio-D-ribose 1-phosphate. 5'-Methylthioadenosine + Orthophosphate <=> Adenine + S-Methyl-5-thio-D-ribose 1-phosphate (R01402, EC 2.4.2.28). Catalysed by purine-nucleoside/S-methyl-5'-thioadenosine phosphorylase / adenosine deaminase: pgeF.
* 4-Methylthio-2-oxobutanoic acid <=> L-Methionine. 4-Methylthio-2-oxobutanoic acid + L-Glutamate <=> L-Methionine + 2-Oxoglutarate (R07396, EC 2.6.1.57). Catalysed by aromatic-amino-acid transaminase: tatA.
* Uroporphyrinogen III <=> Precorrin 2. 2 S-Adenosyl-L-methionine + Uroporphyrinogen III <=> 2 S-Adenosyl-L-homocysteine + Precorrin 2 (R03194, EC 2.1.1.107). Catalysed by uroporphyrin-III C-methyltransferase: cobA (ACEP9W_03620).
* Cobalt-precorrin 4 <=> Cobalt-precorrin 5A. Cobalt-precorrin 4 + S-Adenosyl-L-methionine <=> Cobalt-precorrin 5A + S-Adenosyl-L-homocysteine (R05810, EC 2.1.1.271). Catalysed by precorrin-4/cobalt-precorrin-4 C11-methyltransferase: cobM (ACEP9W_16255).
* L-2-Aminoadipate 6-semialdehyde <=> L-2-Aminoadipate (R13037). Catalysed by L-aminoadipate-semialdehyde dehydrogenase: ACEP9W_14400.
* Precorrin 3A <=> Precorrin 3B. Precorrin 3A + Oxygen + NADH + H+ <=> Precorrin 3B + NAD+ + H2O (R05217, EC 1.14.13.83). Catalysed by precorrin-3B synthase: cobG (ACEP9W_16225).
* Precorrin 4 <=> Precorrin 5. S-Adenosyl-L-methionine + Precorrin 4 <=> S-Adenosyl-L-homocysteine + Precorrin 5 (R05181, EC 2.1.1.133). Catalysed by precorrin-4/cobalt-precorrin-4 C11-methyltransferase: cobM.
* Precorrin 5 <=> Precorrin 6X. Precorrin 6X + Acetate + S-Adenosyl-L-homocysteine <=> Precorrin 5 + S-Adenosyl-L-methionine + H2O (R05219, EC 2.1.1.152). Catalysed by precorrin-6A synthase: cobF (ACEP9W_16220).
* Hydrogenobyrinate a,c diamide <=> Cob(II)yrinate a,c diamide. Hydrogenobyrinate a,c diamide + Cobalt ion + ATP + H2O <=> Cob(II)yrinate a,c diamide + Orthophosphate + ADP + H+ (R05227, EC 6.6.1.2). Catalysed by cobaltochelatase CobS: cobS (ACEP9W_17430); cobaltochelatase CobT: cobT (ACEP9W_17435).
* (S)-Malate <=> L-Malyl-CoA. ATP + (S)-Malate + CoA <=> ADP + Orthophosphate + L-Malyl-CoA (R01256, EC 6.2.1.9). Catalysed by malate-CoA ligase subunit alpha: sucD (ACEP9W_26605).
* Glycolate + Oxygen <=> Glyoxylate + Hydrogen peroxide (R00475, EC 1.1.3.15). Catalysed by glycolate dehydrogenase FAD-linked subunit: ACEP9W_10165; glycolate dehydrogenase FAD-binding subunit: glcE (ACEP9W_10160); glycolate dehydrogenase iron-sulfur subunit: glcF (ACEP9W_10150).
* D-Ribulose 1-phosphate <=> Glycerone phosphate. D-Ribulose 1-phosphate <=> Glycerone phosphate + Glycolaldehyde (R12696, EC 4.1.2.17). Catalysed by L-fuculose-phosphate aldolase: ACEP9W_18595.
* GTP <=> 2,5-Diamino-6-(5-phospho-D-ribosylamino)pyrimidin-4(3H)-one. GTP + 4 H2O <=> Formate + 2,5-Diamino-6-(5-phospho-D-ribosylamino)pyrimidin-4(3H)-one + 2 Orthophosphate (R00425, EC 3.5.4.25). Catalysed by 3,4-dihydroxy 2-butanone 4-phosphate synthase / GTP cyclohydrolase II: ribB (ACEP9W_09480).
* 2,5-Diamino-6-(5-phospho-D-ribosylamino)pyrimidin-4(3H)-one <=> 5-Amino-6-(5'-phosphoribosylamino)uracil. 2,5-Diamino-6-(5-phospho-D-ribosylamino)pyrimidin-4(3H)-one + H2O <=> 5-Amino-6-(5'-phosphoribosylamino)uracil + Ammonia (R03459, EC 3.5.4.26). Catalysed by diaminohydroxyphosphoribosylaminopyrimidine deaminase / 5-amino-6-(5-phosphoribosylamino)uracil reductase: ribD (ACEP9W_07910).
* 5-Amino-6-(5'-phosphoribosylamino)uracil <=> 5-Amino-6-(5'-phospho-D-ribitylamino)uracil. 5-Amino-6-(5'-phospho-D-ribitylamino)uracil + NADP+ <=> 5-Amino-6-(5'-phosphoribosylamino)uracil + NADPH + H+ (R03458, EC 1.1.1.193). Catalysed by diaminohydroxyphosphoribosylaminopyrimidine deaminase / 5-amino-6-(5-phosphoribosylamino)uracil reductase: ribD.
* D-Ribulose 5-phosphate <=> L-3,4-Dihydroxybutan-2-one 4-phosphate. D-Ribulose 5-phosphate <=> L-3,4-Dihydroxybutan-2-one 4-phosphate + Formate (R07281, EC 4.1.99.12). Catalysed by 3,4-dihydroxy 2-butanone 4-phosphate synthase / GTP cyclohydrolase II: ribB.
* Aminoimidazole ribotide <=> 4-Amino-2-methyl-5-(phosphooxymethyl)pyrimidine. Aminoimidazole ribotide + S-Adenosyl-L-methionine <=> 4-Amino-2-methyl-5-(phosphooxymethyl)pyrimidine + 5'-Deoxyadenosine + L-Methionine + Formate + CO (R03472, EC 4.1.99.17). Catalysed by phosphomethylpyrimidine synthase: thiC (ACEP9W_24130).
* 4-Amino-2-methyl-5-(phosphooxymethyl)pyrimidine <=> 4-Amino-5-hydroxymethyl-2-methylpyrimidine diphosphate. ATP + 4-Amino-2-methyl-5-(phosphooxymethyl)pyrimidine <=> ADP + 4-Amino-5-hydroxymethyl-2-methylpyrimidine diphosphate (R04509, EC 2.7.4.7). Catalysed by hydroxymethylpyrimidine/phosphomethylpyrimidine kinase: thiD (ACEP9W_19105).
* Demethylmenaquinol <=> Menaquinol. Demethylmenaquinol + S-Adenosyl-L-methionine <=> Menaquinol + S-Adenosyl-L-homocysteine (R09736, EC 2.1.1.163). Catalysed by demethylmenaquinone methyltransferase / 2-methoxy-6-polyprenyl-1,4-benzoquinol methylase: ubiE (ACEP9W_12195).
* 4-Hydroxybenzoate + all-trans-Polyprenyl diphosphate <=> 4-Hydroxy-3-polyprenylbenzoate. all-trans-Polyprenyl diphosphate + 4-Hydroxybenzoate <=> 4-Hydroxy-3-polyprenylbenzoate + Diphosphate (R05000, EC 2.5.1.39). Catalysed by 4-hydroxybenzoate polyprenyltransferase: ubiA (ACEP9W_09750).
* 2-Polyprenyl-6-hydroxyphenol <=> 2-Polyprenyl-6-methoxyphenol. 2-Polyprenyl-6-hydroxyphenol + S-Adenosyl-L-methionine <=> 2-Polyprenyl-6-methoxyphenol + S-Adenosyl-L-homocysteine (R08769, EC 2.1.1.222). Catalysed by 2-polyprenyl-6-hydroxyphenyl methylase / 3-demethylubiquinone-9 3-methyltransferase: ubiG (ACEP9W_17705).
* 2-Methoxy-6-all-trans-polyprenyl-1,4-benzoquinol <=> 5-Methoxy-2-methyl-3-(all-trans-polyprenyl)benzene-1,4-diol. S-Adenosyl-L-methionine + 2-Methoxy-6-all-trans-polyprenyl-1,4-benzoquinol <=> S-Adenosyl-L-homocysteine + 5-Methoxy-2-methyl-3-(all-trans-polyprenyl)benzene-1,4-diol (R09737, EC 2.1.1.201). Catalysed by demethylmenaquinone methyltransferase / 2-methoxy-6-polyprenyl-1,4-benzoquinol methylase: ubiE.
* 3-Demethylubiquinol <=> Ubiquinol. S-Adenosyl-L-methionine + 3-Demethylubiquinol <=> S-Adenosyl-L-homocysteine + Ubiquinol (R12657, EC 2.1.1.64). Catalysed by 2-polyprenyl-6-hydroxyphenyl methylase / 3-demethylubiquinone-9 3-methyltransferase: ubiG.
* D-Xylulose <=> D-Xylulose 5-phosphate. ATP + D-Xylulose <=> ADP + D-Xylulose 5-phosphate (R01639, EC 2.7.1.17). Catalysed by xylulokinase: xylB (ACEP9W_16375).
* L-Homoserine <=> O-Succinyl-L-homoserine. Succinyl-CoA + L-Homoserine <=> CoA + O-Succinyl-L-homoserine (R01777, EC 2.3.1.46). Catalysed by homoserine O-succinyltransferase/O-acetyltransferase: metA (ACEP9W_14760).
* L-Homocysteine <=> L-Methionine. 5-Methyltetrahydropteroyltri-L-glutamate + L-Homocysteine <=> Tetrahydropteroyltri-L-glutamate + L-Methionine (R04405, EC 2.1.1.14). Catalysed by 5-methyltetrahydropteroyltriglutamate--homocysteine methyltransferase: metE (ACEP9W_28520).
* trans-Cinnamate <=> cis-3-(3-Carboxyethenyl)-3,5-cyclohexadiene-1,2-diol. trans-Cinnamate + Oxygen + NADH + H+ <=> cis-3-(3-Carboxyethenyl)-3,5-cyclohexadiene-1,2-diol + NAD+ (R06783, EC 1.14.12.19). Catalysed by 3-phenylpropionate/trans-cinnamate dioxygenase ferredoxin reductase component: ACEP9W_10100.
* p-Tolualdehyde <=> Toluate. p-Tolualdehyde + NADP+ + H2O <=> Toluate + NADPH + H+ (R05289, EC 1.2.1.28). Catalysed by benzaldehyde dehydrogenase (NAD): ACEP9W_28480.
* 2-Methylbenzaldehyde <=> o-Toluate. 2-Methylbenzaldehyde + NADP+ + H2O <=> o-Toluate + NADPH + H+ (R05663, EC 1.2.1.28). Catalysed by benzaldehyde dehydrogenase (NAD): ACEP9W_28480.
* 3-Methylbenzaldehyde <=> m-Methylbenzoate. 3-Methylbenzaldehyde + NADP+ + H2O <=> m-Methylbenzoate + NADPH + H+ (R05664, EC 1.2.1.28). Catalysed by benzaldehyde dehydrogenase (NAD): ACEP9W_28480.
* Coproporphyrin III <=> Fe-coproporphyrin III. Fe-coproporphyrin III + 2 H+ <=> Coproporphyrin III + Fe2+ (R11329, EC 4.99.1.9). Catalysed by protoporphyrin/coproporphyrin ferrochelatase: hemH.
* Quinolinate <=> Nicotinate D-ribonucleotide. Nicotinate D-ribonucleotide + Diphosphate + CO2 <=> Quinolinate + 5-Phospho-alpha-D-ribose 1-diphosphate (R03348, EC 2.4.2.19). Catalysed by nicotinate-nucleotide pyrophosphorylase (carboxylating): nadC (ACEP9W_08455).
* Glycine <=> 5-Aminolevulinate. Succinyl-CoA + Glycine <=> 5-Aminolevulinate + CoA + CO2 (R00830, EC 2.3.1.37). Catalysed by 5-aminolevulinate synthase: hemA (ACEP9W_15675).
* N-Acetyl-L-glutamate <=> N-Acetyl-L-glutamate 5-phosphate. ATP + N-Acetyl-L-glutamate <=> ADP + N-Acetyl-L-glutamate 5-phosphate (R02649, EC 2.7.2.8). Catalysed by acetylglutamate kinase: argB (ACEP9W_11815).
* N-Acetyl-L-glutamate 5-phosphate <=> N-Acetyl-L-glutamate 5-semialdehyde. N-Acetyl-L-glutamate 5-semialdehyde + Orthophosphate + NADP+ <=> N-Acetyl-L-glutamate 5-phosphate + NADPH + H+ (R03443, EC 1.2.1.38). Catalysed by N-acetyl-gamma-glutamyl-phosphate reductase: argC (ACEP9W_07745).
* Indoleglycerol phosphate <=> Indole. Indoleglycerol phosphate <=> Indole + D-Glyceraldehyde 3-phosphate (R02340, EC 4.2.1.20). Catalysed by tryptophan synthase alpha chain: trpA.
* Nitrogen <=> Ammonia. 16 ATP + Nitrogen + 8 Reduced ferredoxin + 8 H+ + 16 H2O <=> 16 Orthophosphate + 16 ADP + 8 Oxidized ferredoxin + 2 Ammonia + Hydrogen (R05185, EC 1.18.6.1). Catalysed by nitrogenase molybdenum-iron protein alpha chain: nifD (ACEP9W_28410), nifD (ACEP9W_31630); nitrogenase iron protein NifH: nifH (ACEP9W_28405), nifH (ACEP9W_31625).
* Pyridoxine phosphate <=> Pyridoxal phosphate. Pyridoxine phosphate + Oxygen <=> Hydrogen peroxide + Pyridoxal phosphate (R00278, EC 1.4.3.5). Catalysed by pyridoxamine 5'-phosphate oxidase: pdxH (ACEP9W_09520).
* L-Tryptophan <=> Tryptamine. L-Tryptophan <=> Tryptamine + CO2 (R00685, EC 4.1.1.105, 4.1.1.28). Catalysed by aromatic-L-amino-acid/L-tryptophan decarboxylase: ACEP9W_24785.
* 2-trans,6-trans-Farnesal <=> Farnesoic acid. 2-trans,6-trans-Farnesal + NAD+ + H2O <=> Farnesoic acid + NADH + H+ (R08146, EC 1.2.1.3). Catalysed by aldehyde dehydrogenase (NAD+): ACEP9W_18000.
* L-Glutamine <=> Carbamoyl phosphate. 2 ATP + L-Glutamine + HCO3- + H2O <=> 2 ADP + Orthophosphate + L-Glutamate + Carbamoyl phosphate (R00575, EC 6.3.5.5). Catalysed by carbamoyl-phosphate synthase small subunit: carA (ACEP9W_01765).
* Orotidine 5'-phosphate <=> UMP. Orotidine 5'-phosphate <=> UMP + CO2 (R00965, EC 4.1.1.23). Catalysed by orotidine-5'-phosphate decarboxylase: pyrF (ACEP9W_12400).
* 5-Hydroxyisourate <=> 5-Hydroxy-2-oxo-4-ureido-2,5-dihydro-1H-imidazole-5-carboxylate. 5-Hydroxyisourate + H2O <=> 5-Hydroxy-2-oxo-4-ureido-2,5-dihydro-1H-imidazole-5-carboxylate (R06601, EC 3.5.2.17). Catalysed by 5-hydroxyisourate hydrolase: uraH (ACEP9W_01185), uraH (ACEP9W_17850).
* (S)-Allantoin <=> Allantoate. (S)-Allantoin + H2O <=> Allantoate (R02425, EC 3.5.2.5). Catalysed by allantoinase: puuE (ACEP9W_01170), puuE (ACEP9W_17845).
